One subsystem of Gut microbiome atlas model msp_0236, a genome-scale metabolic model of [Eubacterium] ventriosum (metagenomic species pangenome msp_0236): 14 reactions.
The model file names no subsystems; reactions are grouped by the subsystem or pathway that their identifiers have in BiGG, VMH, KEGG or MetaCyc, so a group may be only a fragment of its pathway.

reaction | equation | compartment | EC | gene rule | PMID
5,6,7,8-Tetrahydrofolate:NAD+ oxidoreductase | NADH + H+ + Dihydrofolate => NAD + Tetrahydrofolate | cytosol | 1.5.1.3 | - | -
Formate:tetrahydrofolate ligase (ADP-forming) | ATP + Formate + Tetrahydrofolate => ADP + Phosphate + 10-Formyltetrahydrofolate | cytosol | 3.5.4.9, 6.3.4.3 | - | -
5,10-Methenyltetrahydrofolate 5-hydrolase(decyclizing) | H2O + 5-10-Methenyltetrahydrofolate <=> H+ + 10-Formyltetrahydrofolate | cytosol | 3.5.4.9, 6.3.4.3 | - | -
10-Formyltetrahydrofolate:L-methionyl-tRNA N-formyltransferase | 10-Formyltetrahydrofolate + L-Methionyl-tRNA => H+ + Tetrahydrofolate + N-Formylmethionyl-tRNA | cytosol | 2.1.2.9 | - | -
dihydrofolate reductase | 2 NADP + Tetrahydrofolate => 2 NADPH + 2 H+ + Folate | cytosol | 1.5.1.3 | - | -
5,6,7,8-Tetrahydrofolate:NAD+ oxidoreductase | 2 NAD + Tetrahydrofolate <=> 2 NADH + 2 H+ + Folate | cytosol | 1.5.1.3 | - | -
5,6,7,8-Tetrahydrofolate:NADP+ oxidoreductase | NADPH + H+ + Dihydrofolate => NADP + Tetrahydrofolate | cytosol | 1.5.1.3 | - | -
5,10-methylenetetrahydrofolate:NADP+ oxidoreductase | NADP + 5-10-Methylenetetrahydrofolate <=> NADPH + 5-10-Methenyltetrahydrofolate | cytosol | 1.5.1.5 | - | -
rxn03005 | H2O + 5-10-Methenyltetrahydrofolate + GAR => 2 H+ + Tetrahydrofolate + N-Formyl-GAR | cytosol | 2.1.2.2 | - | -
5-methyltetrahydrofolate:NADP+ oxidoreductase | NADPH + H+ + 5-10-Methylenetetrahydrofolate => NADP + 5-Methyltetrahydrofolate | cytosol | 1.5.1.20, 1.7.99.5 | - | -
Dihydrofolate:NAD+ oxidoreductase | NAD + Dihydrofolate => NADH + H+ + Folate | cytosol | 1.5.1.3 | - | -
Dihydrofolate:NADP+ oxidoreductase | NADP + Dihydrofolate => NADPH + H+ + Folate | cytosol | 1.5.1.3 | - | -
5-Formyltetrahydrofolate cyclo-ligase (ADP-forming) | ATP + 5-Formyltetrahydrofolate => ADP + Phosphate + 5-10-Methenyltetrahydrofolate | cytosol | 6.3.3.2 | - | -
5-methyltetrahydrofolate:NAD+ oxidoreductase | NADH + H+ + 5-10-Methylenetetrahydrofolate => NAD + 5-Methyltetrahydrofolate | cytosol | 1.5.1.20 | - | -

Subsystem: One carbon pool by folate